. (ModelSEED/MicrobiomeNotebooks): Glycerophospholipid metabolism
Organism: Ruminococcus gauvreauii DSM 19829
11 reactions and 12 genes.
The model file names no subsystems; reactions are grouped by the subsystem or pathway that their identifiers have in BiGG, VMH, KEGG or MetaCyc, so a group may be only a fragment of its pathway.

1. sn-Glycero-3-phosphocholine glycerophosphohydrolase, EC 3.1.4.2, 3.1.4.46
   H2O + Glycerophosphocholine -> H+ + Glycerol-3-phosphate + Choline  (cytosol)
   Genes: DBGIOG_02165 or DBGIOG_15545 or DBGIOG_15605

2. sn-Glycerol-3-phosphate:NADP+ 2-oxidoreductase, EC 1.1.1.94
   NADP + Glycerol-3-phosphate <-> NADPH + H+ + Glycerone-phosphate  (cytosol)
   Genes: DBGIOG_01540

3. sn-Glycerol-3-phosphate:NAD+ 2-oxidoreductase, EC 1.1.1.8, 1.1.1.94
   NAD + Glycerol-3-phosphate <-> NADH + H+ + Glycerone-phosphate  (cytosol)
   Genes: DBGIOG_01540

4. CTP:sn-glycerol-3-phosphate cytidylyltransferase, EC 2.7.7.39
   CTP + Glycerol-3-phosphate -> PPi + CDPglycerol  (cytosol)
   Genes: DBGIOG_13610 or DBGIOG_17100

5. Geranylgeranyl diphosphate:sn-glyceryl phosphate geranylgeranyltransferase, EC 2.5.1.41
   Glycerol-3-phosphate + Geranylgeranyl diphosphate -> sn-3-O-(Geranylgeranyl)glycerol 1-phosphate + PPi  (cytosol)

6. Geranylgeranyl diphosphate:sn-3-O-(geranylgeranyl)glycerol 1-phosphate geranylgeranyltransferase, EC 2.5.1.42
   Geranylgeranyl diphosphate + sn-3-O-(Geranylgeranyl)glycerol 1-phosphate -> 2,3-Bis-O-(geranylgeranyl)glycerol 1-phosphate + PPi + H+  (cytosol)

7. CTP:2,3-bis-O-(geranylgeranyl)-sn-glycerol-1-phosphatecytidylyltransferase, EC 2.7.7.67
   CTP + 2,3-Bis-O-(geranylgeranyl)glycerol 1-phosphate -> PPi + CDP-2,3-bis-O-(geranylgeranyl)-sn-glycerol  (cytosol)

8. CDP-2,3-bis-O-(geranylgeranyl)-sn-glycerol:L-serine 2,3-bis-O-(geranylgeranyl)-sn-glycerol phosphotransferase, EC 2.7.8.38
   CDP-2,3-bis-O-(geranylgeranyl)-sn-glycerol + L-Serine -> CMP + H+ + (2S,8S,12E,16E,20E)-2-azaniumyl-13,17,21,25-tetramethyl-5-oxido-8-{[(2E,6E,10E)-3,7,11,15-tetramethylhexadeca-2,6,10,14-tetraen-1-yl]oxy}-4,6,10-trioxa-5-phosphahexacosa-12,16,20,24-tetraen-1-oate 5-oxide  (cytosol)

9. 2,3-bis-(O-phytany)l-sn-glycerol 1-phosphate:NAD+ oxidoreductase, EC 1.3.1.101
   8 NADH + 8 H+ + 2,3-Bis-O-(geranylgeranyl)glycerol 1-phosphate -> 8 NAD + (2S)-2,3-bis{[(3R,7R,11R)-3,7,11,15-tetramethylhexadecyl]oxy}propyl phosphate  (cytosol)

10. sn-Glycero-3-phosphoethanolamine glycerophosphohydrolase, EC 3.1.4.2, 3.1.4.46
   H2O + Glycerophosphoethanolamine -> H+ + Glycerol-3-phosphate + Aminoethanol  (cytosol)
   Genes: DBGIOG_02165 or DBGIOG_15545 or DBGIOG_15605

11. ethanolamine ammonia-lyase (acetaldehyde-forming), EC 4.3.1.7
   Aminoethanol -> NH3 + Acetaldehyde  (cytosol)
   Genes: ((DBGIOG_05395 or DBGIOG_07600) and (DBGIOG_05400 or DBGIOG_07605)) or DBGIOG_05405 or DBGIOG_07610

Genes: DBGIOG_05395, DBGIOG_07600, DBGIOG_05400, DBGIOG_07605, DBGIOG_05405, DBGIOG_07610, DBGIOG_01540, DBGIOG_02165, DBGIOG_15545, DBGIOG_15605, DBGIOG_13610, DBGIOG_17100